A KEGG organism pathway
Organism: Prochlorococcus marinus NATL1A (Prokaryotes > Bacteria > Cyanobacteriota > Prochlorococcus)
Derived from the reference map by orthology, which does not show that the pathway is active here.

Genes:
- ftsY (NATL1_00091): signal recognition particle docking protein FtsY [K03110]
- NATL1_02821: Hypothetical protein [K03073]
- NATL1_03291: Hypothetical protein [K03116]
- tatC (NATL1_05191): protein secretion component, Tat family [K03118]
- NATL1_05711: Signal peptidase I [K03100; EC 3.4.21.89]
- NATL1_06621: leader peptidase I [K03100; EC 3.4.21.89]
- lspA (NATL1_07781): putative lipoprotein signal peptidase [K03101; EC 3.4.23.36]
- secD (NATL1_09521): preprotein translocase subunit [K03072]
- secF (NATL1_09531): preprotein translocase subunit [K03074]
- yidC (NATL1_16601): Putative inner membrane protein [K03217]
- ffh (NATL1_17061): signal recognition particle protein (SRP54) [K03106; EC 3.6.5.4]
- secG (NATL1_18351): conserved hypothetical protein [K03075]
- secY (NATL1_19851): preprotein translocase SecY subunit [K03076]
- secA (NATL1_20951): Hypothetical protein [K03070; EC 7.4.2.8]
- ffs (NATL1_ffs1309407): 4.5S RNA component of the signal recognition particle (SRP) [K01983]

This pathway is Protein export - Prochlorococcus marinus NATL1A.
KEGG pathway pme03060
Class: Genetic Information Processing > Folding, sorting and degradation

The protein export is the active transport of proteins from the cytoplasm to the exterior of the cell, or to the periplasmic compartment in Gram-negative bacteria. The sec dependent pathway is the general protein export system that transports newly synthesized proteins into or across the cell membrane. The translocation channel is formed from a conserved trimeric membrane protein complex, called the Sec61/SecY complex. The twin-arginine translocation (Tat) pathway is another protein transport system that transports folded proteins in bacteria, archaea, and chloroplasts. Many Tat systems comprise three functionally different membrane proteins, TatA, TatB, and TatC, but TatA and TatE seem to have overlapping functions, with TatA having by far the more important role.
